Amino sugar and nucleotide sugar metabolism in an organism or community that the file does not name
Subsystem of PST_pao1_temp_biomass_v4 (gregmedlock/psy_recon), a genome-scale metabolic model of an organism or community that the file does not name. It holds 7 reactions and 6 genes.
The model file names no subsystems; reactions are grouped by the subsystem or pathway that their identifiers have in BiGG, VMH, KEGG or MetaCyc, so a group may be only a fragment of its pathway.

reaction | equation | compartment | EC | gene rule | PMID
rxn01485_c0: D-Glucosamine 1-phosphate 1,6-phosphomutase | D-Glucosamine1-phosphate <=> D-Glucosamine phosphate | cytosol | 5.4.2.10 | PSPTO_4495 | -
rxn02285_c0: UDP-N-acetylmuramate:NADP+ oxidoreductase | NADP + UDP-MurNAc <=> NADPH + H+ + UDP-N-acetylglucosamine enolpyruvate | cytosol | 1.1.1.158, 1.3.1.98 | PSPTO_3842 | -
rxn00461_c0: Phosphoenolpyruvate:UDP-N-acetyl-D-glucosamine 1-carboxyvinyl-transferase | UDP-N-acetylglucosamine + Phosphoenolpyruvate <=> Phosphate + UDP-N-acetylglucosamine enolpyruvate | cytosol | 2.5.1.7 | PSPTO_4441 | -
rxn03638_c0: Acetyl-CoA:D-glucosamine-1-phosphate N-acetyltransferase | Acetyl-CoA + D-Glucosamine1-phosphate => CoA + H+ + N-Acetyl-D-glucosamine1-phosphate | cytosol | 2.3.1.157 | PSPTO_5597 | -
rxn00293_c0: UTP:N-acetyl-alpha-D-glucosamine-1-phosphate uridylyltransferase | UTP + N-Acetyl-D-glucosamine1-phosphate <=> PPi + UDP-N-acetylglucosamine | cytosol | 2.7.7.23 | PSPTO_5597 | -
rxn00295_c0: UDP-N-acetyl-D-glucosamine 4-epimerase | UDP-N-acetylglucosamine <=> UDP-N-acetyl-D-galactosamine | cytosol | 5.1.3.2, 5.1.3.7 | PSPTO_1756 | -
rxn00297_c0: UDP-N-acetyl-D-glucosamine 2-epimerase | UDP-N-acetylglucosamine <=> UDP-N-acetyl-D-mannosamine | cytosol | 5.1.3.14 | PSPTO_1196 | -

Genes: PSPTO_5597, PSPTO_1756, PSPTO_1196, PSPTO_4441, PSPTO_4495, PSPTO_3842